AGORA2 Escherichia coli KTE193: Ascorbate and aldarate metabolism
Organism: Escherichia coli KTE193
7 reactions and 10 genes.

- 2-Dehydro-3-deoxy-L-pentonate => 2,5-Dioxopentanoate + H2O in the cytosol. 2-Dehydro-3-deoxy-L-arabinonate hydro-lyase (EC 4.2.1.43), encoded by WP_000048190.1 or A13W_RS19615.
- L-ascorbate-6-phosphate + H2O => 3-keto-L-gulonate-6-phosphate + H+ in the cytosol. L-ascorbate 6-phosphate lactonase (EC 3.1.1.-), encoded by A13W_RS08130.
- D-Galactarate => 5-Dehydro-4-deoxy-D-glucarate + H2O in the cytosol. galactarate dehydratase (EC 4.2.1.42), encoded by A13W_RS13750 or (WP_001626347.1 or A13W_RS10410).
- 5-Dehydro-4-deoxy-D-glucarate => 2-Hydroxy-3-oxopropanoate + Pyruvate in the cytosol. 5-dehydro-4-deoxyglucarate aldolase (EC 4.1.2.20), encoded by A13W_RS13760.
- 2-Hydroxy-3-oxopropanoate + Pyruvate <=> 2-Dehydro-3-deoxy-D-glucarate in the cytosol. 2-dehydro-3-deoxyglucarate aldolase (EC 4.1.2.20), encoded by A13W_RS13760.
- D-glucarate(2-) => 5-Dehydro-4-deoxy-D-glucarate + H2O in the cytosol. glucarate dehydratase (EC 4.2.1.40), encoded by WP_001625800.1 or A13W_RS15890 or WP_000098255.1.
- D-glucarate(2-) => 2-Dehydro-3-deoxy-D-glucarate + H2O in the cytosol. D-glucarate hydro-lyase (EC 4.2.1.40), encoded by WP_001625800.1 or WP_000098255.1 or A13W_RS15890.